658086.0 (lanl/friendlyNets): Streptomycin biosynthesis
Organism: Lachnospiraceae bacterium 3_1_57FAA_CT1
7 reactions and 21 genes.
The model file names no subsystems; reactions are grouped by the subsystem or pathway that their identifiers have in BiGG, VMH, KEGG or MetaCyc, so a group may be only a fragment of its pathway.

- Glucose-1-phosphate + TTP → PPi + dTDPglucose in the cytosol. dTTP:alpha-D-glucose-1-phosphate thymidylyltransferase (EC 2.7.7.24), encoded by EGN42327.1.
- dTDPglucose → H2O + dTDP-4-oxo-6-deoxy-D-glucose in the cytosol. dTDPglucose 4,6-hydro-lyase (EC 4.2.1.46), encoded by EGN42328.1 or EGN32161.1.
- dTDP-4-oxo-6-deoxy-D-glucose ⇌ dTDP-4-oxo-L-rhamnose in the cytosol. dTDP-4-dehydro-6-deoxy-D-glucose 3,5-epimerase (EC 5.1.3.13), encoded by EGN42326.2.
- dTDP-rhamnose + NADP ⇌ NADPH + H+ + dTDP-4-oxo-L-rhamnose in the cytosol. dTDP-6-deoxy-L-mannose:NADP+ 4-oxidoreductase (EC 1.1.1.133), encoded by EGN32887.1 or EGN37116.1 or EGN41957.1.
- Inositol 3-phosphate + H2O → Phosphate + L-Inositol in the cytosol. 1D-myo-Inositol 3-phosphate phosphohydrolase (EC 3.1.3.25), encoded by EGN31333.1.
- NAD + L-Inositol ⇌ 2-Inosose + NADH + H+ in the cytosol. myo-Inositol:NAD+ 2-oxidoreductase (EC 1.1.1.18), encoded by EGN40111.1 or EGN38828.1 or EGN41493.1 or EGN35811.1 or EGN35311.1 or EGN40910.1 or EGN38826.1 or EGN41494.1 or EGN41358.1 or EGN41483.1.
- ATP + D-Glucose → ADP + H+ + D-glucose-6-phosphate in the cytosol. ATP:D-glucose 6-phosphotransferase (EC 2.7.1.1, 2.7.1.2), encoded by EGN38822.1 or EGN42370.1 or EGN42121.1.